mbry_add_c0_from_modelseed (xinlia/BuildGEM): Pentose phosphate pathway
Organism: Methylocystis bryophila
12 reactions and 16 genes.
The model file names no subsystems; reactions are grouped by the subsystem or pathway that their identifiers have in BiGG, VMH, KEGG or MetaCyc, so a group may be only a fragment of its pathway.

- NADP + beta-D-Glucose 6-phosphate => NADPH + H+ + 6-phospho-D-glucono-1-5-lactone in the cytosol. beta-D-Glucose-6-phosphate:NADP+ 1-oxoreductase (EC 1.1.1.49), encoded by B1812_07710.
- 6-phospho-D-glucono-1-5-lactone + H2O => H+ + 6-Phospho-D-gluconate in the cytosol. 6-Phospho-D-glucono-1,5-lactone lactonohydrolase (EC 3.1.1.31), encoded by B1812_00445 or B1812_07700.
- 6-Phospho-D-gluconate + NADP => NADPH + CO2 + D-Ribulose5-phosphate in the cytosol. 6-Phospho-D-gluconate:NADP+ 2-oxidoreductase (decarboxylating) (EC 1.1.1.351, 1.1.1.44), encoded by B1812_07715.
- ribose-5-phosphate <=> D-Ribulose5-phosphate in the cytosol. D-ribose-5-phosphate aldose-ketose-isomerase (EC 5.3.1.6), encoded by B1812_13950.
- D-Ribulose5-phosphate <=> D-Xylulose5-phosphate in the cytosol. D-Ribulose-5-phosphate 3-epimerase (EC 5.1.3.1), encoded by B1812_08880.
- Sedoheptulose7-phosphate + Glyceraldehyde3-phosphate <=> D-Xylulose5-phosphate + ribose-5-phosphate in the cytosol. Sedoheptulose-7-phosphate:D-glyceraldehyde-3-phosphate glycolaldehyde transferase (EC 2.2.1.1), encoded by B1812_02725 or B1812_07725 or B1812_21435 or B1812_21440.
- ribose-5-phosphate + ATP <=> PRPP + AMP + H+ in the cytosol. ATP:D-ribose-5-phosphate diphosphotransferase (EC 2.7.6.1), encoded by B1812_03000 or B1812_05065.
- Ribose 1-phosphate <=> ribose-5-phosphate in the cytosol. D-Ribose 1,5-phosphomutase (EC 5.4.2.2, 5.4.2.7), encoded by B1812_02305.
- Glyceraldehyde3-phosphate + 6-O-phosphonato-beta-D-fructofuranose <=> D-Erythrose4-phosphate + D-Xylulose5-phosphate in the cytosol. beta-D-Fructose 6-phosphate:D-glyceraldehyde-3-phosphate glycolaldehyde transferase (EC 2.2.1.1), encoded by B1812_02725 or B1812_07725 or B1812_21435 or B1812_21440.
- Phosphate + D-Xylulose5-phosphate => Acetylphosphate + H2O + Glyceraldehyde3-phosphate in the cytosol. D-Xylulose 5-phosphate D-glyceraldehyde-3-phosphate-lyase (adding phosphate; acetyl-phosphate-forming) (EC 4.1.2.22, 4.1.2.9), encoded by B1812_18100.
- Glyceraldehyde3-phosphate + Sedoheptulose7-phosphate <=> D-Erythrose4-phosphate + 6-O-phosphonato-beta-D-fructofuranose in the cytosol. TRANSALDOL-RXN (EC 2.2.1.2), encoded by B1812_07720.
- Glycerate + ATP => ADP + H+ + 2-Phospho-D-glycerate in the cytosol. ATP:(R)-glycerate 2-phosphotransferase (EC 2.7.1.-, 2.7.1.165, 2.7.1.31), encoded by B1812_15895.

Genes: B1812_03000, B1812_05065, B1812_02725, B1812_07725, B1812_21435, B1812_21440, B1812_13950, B1812_08880, B1812_07715, B1812_00445, B1812_07700, B1812_07710, B1812_07720, B1812_02305, B1812_15895, B1812_18100